Biosynthesis of secondary metabolites - Shewanella piezotolerans (part 2 of 3)
KEGG pathway swp01110
Organism: Shewanella piezotolerans (Prokaryotes > Bacteria > other Gammaproteobacteria > Shewanella)
Derived from the reference map by orthology, which does not show that the pathway is active here.

C5 isoprenoid biosynthesis, non-mevalonate pathway (module M00096, partly present):
2. 1-Deoxy-D-xylulose 5-phosphate <=> 2-C-Methyl-D-erythritol 4-phosphate. 2-C-Methyl-D-erythritol 4-phosphate + NADP+ <=> 1-Deoxy-D-xylulose 5-phosphate + NADPH + H+ (R05688, EC 1.1.1.267). Catalysed by 1-deoxy-D-xylulose-5-phosphate reductoisomerase: swp_3515.
3. 2-C-Methyl-D-erythritol 4-phosphate <=> 4-(Cytidine 5'-diphospho)-2-C-methyl-D-erythritol. 2-C-Methyl-D-erythritol 4-phosphate + CTP <=> 4-(Cytidine 5'-diphospho)-2-C-methyl-D-erythritol + Diphosphate (R05633, EC 2.7.7.60). Catalysed by 2-C-methyl-D-erythritol 4-phosphate cytidylyltransferase: swp_1358.
4. 4-(Cytidine 5'-diphospho)-2-C-methyl-D-erythritol <=> 2-Phospho-4-(cytidine 5'-diphospho)-2-C-methyl-D-erythritol. 4-(Cytidine 5'-diphospho)-2-C-methyl-D-erythritol + ATP <=> 2-Phospho-4-(cytidine 5'-diphospho)-2-C-methyl-D-erythritol + ADP (R05634, EC 2.7.1.148). Catalysed by 4-diphosphocytidyl-2-C-methyl-D-erythritol kinase: swp_3895.
5. 2-Phospho-4-(cytidine 5'-diphospho)-2-C-methyl-D-erythritol <=> 2-C-Methyl-D-erythritol 2,4-cyclodiphosphate. 2-Phospho-4-(cytidine 5'-diphospho)-2-C-methyl-D-erythritol <=> 2-C-Methyl-D-erythritol 2,4-cyclodiphosphate + CMP (R05637, EC 4.6.1.12). Catalysed by 2-C-methyl-D-erythritol 2,4-cyclodiphosphate synthase: swp_1359.
6. 2-C-Methyl-D-erythritol 2,4-cyclodiphosphate <=> 1-Hydroxy-2-methyl-2-butenyl 4-diphosphate. 2-C-Methyl-D-erythritol 2,4-cyclodiphosphate + 2 Reduced ferredoxin <=> 1-Hydroxy-2-methyl-2-butenyl 4-diphosphate + H2O + 2 Oxidized ferredoxin (R08689, EC 1.17.7.1). Catalysed by (E)-4-hydroxy-3-methylbut-2-enyl-diphosphate synthase: swp_1451. Alternatively: 1-Hydroxy-2-methyl-2-butenyl 4-diphosphate + H2O + Oxidized flavodoxin <=> 2-C-Methyl-D-erythritol 2,4-cyclodiphosphate + Reduced flavodoxin (R10859, EC 1.17.7.3). Catalysed by (E)-4-hydroxy-3-methylbut-2-enyl-diphosphate synthase: swp_1451.
7. 1-Hydroxy-2-methyl-2-butenyl 4-diphosphate <=> Isopentenyl diphosphate. 1-Hydroxy-2-methyl-2-butenyl 4-diphosphate + 2 Reduced ferredoxin + 2 H+ <=> Isopentenyl diphosphate + 2 Oxidized ferredoxin + H2O (R05884, EC 1.17.7.4). Catalysed by 4-hydroxy-3-methylbut-2-en-1-yl diphosphate reductase: swp_3724.
8. Isopentenyl diphosphate <=> Dimethylallyl diphosphate. Reaction R01123. No gene is listed for this step.

Lysine biosynthesis, DAP aminotransferase pathway, aspartate => lysine (module M00527, partly present):
1. L-Aspartate <=> 4-Phospho-L-aspartate. Reaction R00480 (swp_4345, swp_3750, swp_4556), as in step 1 of module M00018.
2. 4-Phospho-L-aspartate <=> L-Aspartate 4-semialdehyde. Reaction R02291 (swp_3118), as in step 2 of module M00018.
3. L-Aspartate 4-semialdehyde <=> (2S,4S)-4-Hydroxy-2,3,4,5-tetrahydrodipicolinate. L-Aspartate 4-semialdehyde + Pyruvate <=> (2S,4S)-4-Hydroxy-2,3,4,5-tetrahydrodipicolinate + H2O (R10147, EC 4.3.3.7). Catalysed by 4-hydroxy-tetrahydrodipicolinate synthase: swp_2736.
4. (2S,4S)-4-Hydroxy-2,3,4,5-tetrahydrodipicolinate <=> 2,3,4,5-Tetrahydrodipicolinate. 2,3,4,5-Tetrahydrodipicolinate + NAD+ + H2O <=> (2S,4S)-4-Hydroxy-2,3,4,5-tetrahydrodipicolinate + NADH + H+ (R04198, EC 1.17.1.8). Catalysed by 4-hydroxy-tetrahydrodipicolinate reductase: swp_1200. Alternatively: 2,3,4,5-Tetrahydrodipicolinate + NADP+ + H2O <=> (2S,4S)-4-Hydroxy-2,3,4,5-tetrahydrodipicolinate + NADPH + H+ (R04199, EC 1.17.1.8). Catalysed by 4-hydroxy-tetrahydrodipicolinate reductase: swp_1200.
5. 2,3,4,5-Tetrahydrodipicolinate <=> LL-2,6-Diaminoheptanedioate. Reaction R07613. No gene is listed for this step.
6. LL-2,6-Diaminoheptanedioate <=> meso-2,6-Diaminoheptanedioate (R02735, EC 5.1.1.7). Catalysed by diaminopimelate epimerase: swp_0408.
7. meso-2,6-Diaminoheptanedioate <=> L-Lysine. meso-2,6-Diaminoheptanedioate <=> L-Lysine + CO2 (R00451, EC 4.1.1.20). Catalysed by diaminopimelate decarboxylase: swp_0089, swp_0407.

Photorespiration (module M00532, partly present):
1. D-Ribulose 1,5-bisphosphate <=> 2-Phosphoglycolate + 3-Phospho-D-glycerate. Reaction R03140. No gene is listed for this step.
2. 2-Phosphoglycolate <=> Glycolate. 2-Phosphoglycolate + H2O <=> Glycolate + Orthophosphate (R01334, EC 3.1.3.18). Catalysed by phosphoglycolate phosphatase: swp_2073, swp_3054.
3. Glycolate + Oxygen <=> Glyoxylate + Hydrogen peroxide. Reaction R00475. No gene is listed for this step.
4. Hydrogen peroxide <=> Oxygen. 2 Hydrogen peroxide <=> Oxygen + 2 H2O (R00009, EC 1.11.1.6). Catalysed by catalase: swp_4429.
5. From the product of step 3: Glyoxylate + L-Glutamate <=> 2-Oxoglutarate + Glycine. Glycine + 2-Oxoglutarate <=> Glyoxylate + L-Glutamate (R00372, EC 2.6.1.44). Catalysed by alanine-glyoxylate transaminase / serine-glyoxylate transaminase / serine-pyruvate transaminase: swp_0364.
  Alternative to step 5: Glyoxylate => Glycine. L-Alanine + Glyoxylate <=> Pyruvate + Glycine (R00369, EC 2.6.1.44). Catalysed by alanine-glyoxylate transaminase / serine-glyoxylate transaminase / serine-pyruvate transaminase: swp_0364.
6. Glycine <=> L-Serine. 5,10-Methylenetetrahydrofolate + Glycine + H2O <=> Tetrahydrofolate + L-Serine (R00945, EC 2.1.2.1). Catalysed by glycine hydroxymethyltransferase: swp_1337.
7. L-Serine + Glyoxylate <=> Hydroxypyruvate + Glycine (R00588, EC 2.6.1.45). Catalysed by alanine-glyoxylate transaminase / serine-glyoxylate transaminase / serine-pyruvate transaminase: swp_0364.
8. Hydroxypyruvate <=> D-Glycerate. D-Glycerate + NAD+ <=> Hydroxypyruvate + NADH + H+ (R01388, EC 1.1.1.29). Catalysed by glycerate dehydrogenase: swp_4079.
9. D-Glycerate <=> 3-Phospho-D-glycerate. Reaction R01514. No gene is listed for this step.
10. From the product of step 7: Glycine <=> Ammonia. Glycine + Tetrahydrofolate + NAD+ <=> 5,10-Methylenetetrahydrofolate + Ammonia + CO2 + NADH + H+ (R01221, EC 1.4.1.27). Catalysed by glycine cleavage system P protein (glycine dehydrogenase): swp_0915; dihydrolipoyl dehydrogenase: swp_4749; glycine cleavage system T protein (aminomethyltransferase): swp_0913; glycine cleavage system H protein: swp_0914.

Siroheme biosynthesis, glutamyl-tRNA => siroheme (module M00846, partly present):
1. L-Glutamyl-tRNA(Glu) <=> (S)-4-Amino-5-oxopentanoate. Reaction R04109 (swp_3892), as in step 2 of module M00121.
2. (S)-4-Amino-5-oxopentanoate <=> 5-Aminolevulinate. Reaction R02272 (swp_0974, swp_1129), as in step 3 of module M00121.
3. 5-Aminolevulinate <=> Porphobilinogen. Reaction R00036 (swp_0440), as in step 4 of module M00121.
4. Porphobilinogen <=> Hydroxymethylbilane. Reaction R00084 (swp_0402), as in step 5 of module M00121.
5. Hydroxymethylbilane <=> Uroporphyrinogen III. Reaction R03165 (swp_0400), as in step 6 of module M00121.
6. Uroporphyrinogen III <=> Precorrin 2. 2 S-Adenosyl-L-methionine + Uroporphyrinogen III <=> 2 S-Adenosyl-L-homocysteine + Precorrin 2 (R03194, EC 2.1.1.107). Catalysed by uroporphyrin-III C-methyltransferase: swp_2921, swp_4059; uroporphyrin-III C-methyltransferase: swp_0399.
7. Precorrin 2 <=> Sirohydrochlorin. Precorrin 2 + NAD+ <=> Sirohydrochlorin + NADH + H+ (R03947, EC 1.3.1.76). Catalysed by precorrin-2 dehydrogenase: swp_1684.
8. Sirohydrochlorin <=> Siroheme. Reaction R02864. No gene is listed for this step.

Pantothenate biosynthesis, valine/L-aspartate => pantothenate (module M00119, partly present):
1. L-Valine <=> 3-Methyl-2-oxobutanoic acid. Reaction R01214 (swp_0335, swp_0361), as in step 5 of module M00019.
2. 3-Methyl-2-oxobutanoic acid <=> 2-Dehydropantoate. 5,10-Methylenetetrahydrofolate + 3-Methyl-2-oxobutanoic acid + H2O <=> Tetrahydrofolate + 2-Dehydropantoate (R01226, EC 2.1.2.11). Catalysed by 3-methyl-2-oxobutanoate hydroxymethyltransferase: swp_4390.
3. 2-Dehydropantoate <=> (R)-Pantoate. (R)-Pantoate + NADP+ <=> 2-Dehydropantoate + NADPH + H+ (R02472, EC 1.1.1.169). Catalysed by 2-dehydropantoate 2-reductase: swp_1149.
4. New starting compound: L-Aspartate <=> beta-Alanine. L-Aspartate <=> beta-Alanine + CO2 (R00489, EC 4.1.1.11). Catalysed by aspartate 1-decarboxylase: swp_3293.
5. (R)-Pantoate + beta-Alanine <=> Pantothenate. ATP + (R)-Pantoate + beta-Alanine <=> AMP + Diphosphate + Pantothenate (R02473, EC 6.3.2.1). Catalysed by pantoate--beta-alanine ligase: swp_4391.

Trehalose biosynthesis, D-glucose-1P => trehalose (module M00565, partly present):
1. D-Glucose 1-phosphate <=> ADP-glucose. ATP + D-Glucose 1-phosphate <=> Diphosphate + ADP-glucose (R00948, EC 2.7.7.27). Catalysed by glucose-1-phosphate adenylyltransferase: swp_1317.
2. ADP-glucose <=> Amylose. ADP-glucose + Amylose <=> ADP + Amylose (R02421, EC 2.4.1.21). Catalysed by starch synthase: swp_1318.
3. Amylose <=> Starch (R02110, EC 2.4.1.18). Catalysed by 1,4-alpha-glucan branching enzyme: swp_1314.
4. Starch <=> Maltodextrin. Starch + n H2O <=> (n+1) Maltodextrin (R11261, EC 3.2.1.68). Catalysed by isoamylase: swp_1315.
5. Maltodextrin <=> 1-alpha-D-[(1->4)-alpha-D-Glucosyl](n-1)-alpha-D-glucopyranoside. Reaction R01824. No gene is listed for this step.
6. 1-alpha-D-[(1->4)-alpha-D-Glucosyl](n-1)-alpha-D-glucopyranoside <=> alpha,alpha-Trehalose. Reaction R11256. No gene is listed for this step.

Ornithine-ammonia cycle (module M00978, partly present):
1. Ammonia <=> L-Glutamine. ATP + L-Glutamate + Ammonia <=> ADP + Orthophosphate + L-Glutamine (R00253, EC 6.3.1.2). Catalysed by glutamine synthetase: swp_0268, swp_0424, swp_4159.
2. L-Glutamine <=> Carbamoyl phosphate. 2 ATP + L-Glutamine + HCO3- + H2O <=> 2 ADP + Orthophosphate + L-Glutamate + Carbamoyl phosphate (R00575, EC 6.3.5.5). Catalysed by carbamoyl-phosphate synthase large subunit: swp_1202; carbamoyl-phosphate synthase small subunit: swp_1201.
3. Carbamoyl phosphate <=> L-Citrulline. Carbamoyl phosphate + L-Ornithine <=> Orthophosphate + L-Citrulline (R01398, EC 2.1.3.3). Catalysed by ornithine carbamoyltransferase: swp_2057.
4. L-Citrulline <=> N-(L-Arginino)succinate. ATP + L-Citrulline + L-Aspartate <=> AMP + Diphosphate + N-(L-Arginino)succinate (R01954, EC 6.3.4.5). Catalysed by argininosuccinate synthase: swp_2058.
5. N-(L-Arginino)succinate <=> L-Arginine. Reaction R01086. No gene is listed for this step.
6. L-Arginine <=> CO2 + Ammonia. Reaction R13308. No gene is listed for this step.

dTDP-L-Rha biosynthesis, Glc-1P => dTDP-L-Rha (module M00793, partly present):
1. D-Glucose 1-phosphate <=> dTDP-glucose. Reaction R02328. No gene is listed for this step.
2. dTDP-glucose <=> dTDP-4-oxo-6-deoxy-D-glucose. dTDP-glucose <=> dTDP-4-oxo-6-deoxy-D-glucose + H2O (R06513, EC 4.2.1.46). Catalysed by dTDP-glucose 4,6-dehydratase: swp_1598.
3. dTDP-4-oxo-6-deoxy-D-glucose <=> dTDP-4-dehydro-beta-L-rhamnose (R06514, EC 5.1.3.13). Catalysed by dTDP-4-dehydrorhamnose 3,5-epimerase: swp_1601.
4. dTDP-4-dehydro-beta-L-rhamnose <=> dTDP-L-rhamnose. dTDP-L-rhamnose + NADP+ <=> dTDP-4-dehydro-beta-L-rhamnose + NADPH + H+ (R02777, EC 1.1.1.133). Catalysed by dTDP-4-dehydrorhamnose reductase: swp_1621.

C10-C20 isoprenoid biosynthesis, bacteria (module M00364, partly present):
1. Dimethylallyl diphosphate + Isopentenyl diphosphate <=> Geranyl diphosphate. Dimethylallyl diphosphate + Isopentenyl diphosphate <=> Diphosphate + Geranyl diphosphate (R01658, EC 2.5.1.1). Catalysed by farnesyl diphosphate synthase: swp_3618.
2. Geranyl diphosphate + Isopentenyl diphosphate <=> trans,trans-Farnesyl diphosphate. Geranyl diphosphate + Isopentenyl diphosphate <=> Diphosphate + trans,trans-Farnesyl diphosphate (R02003, EC 2.5.1.10). Catalysed by farnesyl diphosphate synthase: swp_3618.
3. trans,trans-Farnesyl diphosphate + Isopentenyl diphosphate <=> Geranylgeranyl diphosphate. Reaction R02061. No gene is listed for this step.

Further reactions:
  7,9,12-Octaketide intermediate 3 <=> Octaketide bicyclic intermediate. 7,9,12-Octaketide intermediate 3 <=> Octaketide bicyclic intermediate + H2O (R09305, EC 4.-.-.-). Catalysed by cyclase: swp_2280.
  3-Oxo-OPC8-CoA <=> OPC6-CoA. OPC6-CoA + Acetyl-CoA <=> CoA + 3-Oxo-OPC8-CoA (R07891, EC 2.3.1.16). Catalysed by acetyl-CoA acyltransferase: swp_0034, swp_3140.
  3-Oxo-OPC6-CoA <=> OPC4-CoA. OPC4-CoA + Acetyl-CoA <=> CoA + 3-Oxo-OPC6-CoA (R07895, EC 2.3.1.16). Catalysed by acetyl-CoA acyltransferase: swp_0034, swp_3140.
  3-Oxo-OPC4-CoA <=> (+)-7-Isojasmonic acid CoA. (+)-7-Isojasmonic acid CoA + Acetyl-CoA <=> CoA + 3-Oxo-OPC4-CoA (R07899, EC 2.3.1.16). Catalysed by acetyl-CoA acyltransferase: swp_0034, swp_3140.
  Acetyl-CoA <=> Acetoacetyl-CoA. 2 Acetyl-CoA <=> CoA + Acetoacetyl-CoA (R00238, EC 2.3.1.16, 2.3.1.9). Catalysed by acetyl-CoA C-acetyltransferase: swp_3387; acetyl-CoA acyltransferase: swp_0034, swp_3140.
  trans-Anhydromevalonate 5-phosphate <=> Isopentenyl phosphate. trans-Anhydromevalonate 5-phosphate <=> Isopentenyl phosphate + CO2 (R12895, EC 4.1.1.126). Catalysed by flavin prenyltransferase: swp_4398.
  D-Mannose 6-phosphate <=> D-Mannose 1-phosphate (R01818, EC 5.4.2.8). Catalysed by phosphomannomutase: swp_3297.
  D-Mannose 1-phosphate <=> GDP-mannose. GTP + D-Mannose 1-phosphate <=> Diphosphate + GDP-mannose (R00885, EC 2.7.7.13). Catalysed by mannose-1-phosphate guanylyltransferase: swp_2168.
  Anthraniloyl-CoA <=> 2-Methylquinolin-4-ol. Anthraniloyl-CoA + 2 Malonyl-CoA <=> 2-Methylquinolin-4-ol + 3 CO2 + 3 CoA (R12049, EC 2.3.1.-). Catalysed by acyl carrier protein: swp_0304, swp_0305, swp_3043.
  Indoleglycerol phosphate <=> Indole. Indoleglycerol phosphate <=> Indole + D-Glyceraldehyde 3-phosphate (R02340, EC 4.2.1.20). Catalysed by tryptophan synthase alpha chain: swp_1918; tryptophan synthase beta chain: swp_1919.
  L-Methionine <=> S-Adenosyl-L-methionine. Orthophosphate + Diphosphate + S-Adenosyl-L-methionine <=> ATP + L-Methionine + H2O (R00177, EC 2.5.1.6). Catalysed by S-adenosylmethionine synthetase: swp_4245, swp_4596.
  L-Tryptophan <=> 7-Chloro-L-tryptophan. L-Tryptophan + FADH2 + Cl- + Oxygen + H+ <=> 7-Chloro-L-tryptophan + FAD + 2 H2O (R09570, EC 1.14.19.9). Catalysed by tryptophan 7-halogenase: swp_1626, swp_1630.
  Prephenate <=> L-Arogenate. Oxaloacetate + L-Arogenate <=> L-Aspartate + Prephenate (R01731, EC 2.6.1.57). Catalysed by aromatic-amino-acid transaminase: swp_2586.
  L-Arogenate <=> L-Phenylalanine. L-Arogenate <=> L-Phenylalanine + H2O + CO2 (R00691, EC 4.2.1.51). Catalysed by chorismate mutase / prephenate dehydratase: swp_3758.
  L-Glutamate + L-Cysteine => gamma-L-Glutamyl-L-cysteine. ATP + L-Glutamate + L-Cysteine <=> ADP + Orthophosphate + gamma-L-Glutamyl-L-cysteine (R00894, EC 6.3.2.2). Catalysed by glutamate---cysteine ligase: swp_1390.
  trans,trans-Farnesyl diphosphate <=> di-trans,poly-cis-Undecaprenyl diphosphate. trans,trans-Farnesyl diphosphate + 8 Isopentenyl diphosphate <=> di-trans,poly-cis-Undecaprenyl diphosphate + 8 Diphosphate (R06447, EC 2.5.1.31). Catalysed by undecaprenyl diphosphate synthase: swp_3518.
  trans,trans-Farnesyl diphosphate <=> all-trans-Octaprenyl diphosphate. trans,trans-Farnesyl diphosphate + 5 Isopentenyl diphosphate <=> all-trans-Octaprenyl diphosphate + 5 Diphosphate (R09248, EC 2.5.1.90). Catalysed by octaprenyl-diphosphate synthase: swp_4098.
  Acyl-carrier protein + Malonyl-CoA <=> Malonyl-[acyl-carrier protein]. Malonyl-CoA + Acyl-carrier protein <=> CoA + Malonyl-[acyl-carrier protein] (R01626, EC 2.3.1.39). Catalysed by [acyl-carrier-protein] S-malonyltransferase: swp_3046.
  Acetyl-CoA <=> Malonyl-CoA. ATP + Acetyl-CoA + HCO3- <=> ADP + Orthophosphate + Malonyl-CoA (R00742, EC 6.4.1.2). Catalysed by acetyl-CoA carboxylase biotin carboxyl carrier protein: swp_4618.
  Acetate <=> Acetyl-CoA. ATP + Acetate + CoA <=> AMP + Diphosphate + Acetyl-CoA (R00235, EC 6.2.1.1). Catalysed by acetyl-CoA synthetase: swp_1842.
  Propanoyl-CoA + Acetyl-CoA <=> 2-Methylacetoacetyl-CoA. Propanoyl-CoA + Acetyl-CoA <=> CoA + 2-Methylacetoacetyl-CoA (R00927, EC 2.3.1.16). Catalysed by acetyl-CoA acyltransferase: swp_0034, swp_3140.
  cis-beta-D-Glucosyl-2-hydroxycinnamate <=> cis-2-Hydroxycinnamate. cis-beta-D-Glucosyl-2-hydroxycinnamate + H2O <=> cis-2-Hydroxycinnamate + D-Glucose (R04998, EC 3.2.1.21). Catalysed by beta-glucosidase: swp_1623, swp_1637; beta-glucosidase: swp_1634.
  Acetaldehyde <=> Acetate. Acetaldehyde + NADP+ + H2O <=> Acetate + NADPH + H+ (R00711, EC 1.2.1.-). Catalysed by aldehyde dehydrogenase: swp_0216.
  Malonyl-CoA <=> Dodecanoyl-[acyl-carrier protein]. Malonyl-CoA + Acetyl-CoA <=> Dodecanoyl-[acyl-carrier protein] (R11671). Catalysed by 3-oxoacyl-[acyl-carrier protein] reductase: swp_0289, swp_3045, swp_3381; [acyl-carrier-protein] S-malonyltransferase: swp_3046.
  L-Aspartate <=> Oxaloacetate. L-Aspartate + 2-Oxoglutarate <=> Oxaloacetate + L-Glutamate (R00355, EC 2.6.1.1). Catalysed by aspartate aminotransferase: swp_2486.
  Oxaloacetate <=> Phosphoenolpyruvate. ATP + Oxaloacetate <=> ADP + Phosphoenolpyruvate + CO2 (R00341, EC 4.1.1.49). Catalysed by phosphoenolpyruvate carboxykinase (ATP): swp_0182.
  Pyruvate <=> Phosphoenolpyruvate. ATP + Pyruvate + H2O <=> AMP + Phosphoenolpyruvate + Orthophosphate (R00199, EC 2.7.9.2). Catalysed by pyruvate, water dikinase: swp_1851.
  Pyruvate <=> Phosphoenolpyruvate. ATP + Pyruvate <=> ADP + Phosphoenolpyruvate (R00200, EC 2.7.1.40). Catalysed by pyruvate kinase: swp_2388.
  Pyruvate <=> Acetyl-CoA. Pyruvate + CoA + NAD+ <=> Acetyl-CoA + CO2 + NADH + H+ (R00209, EC 1.2.1.104). Catalysed by pyruvate dehydrogenase E1 component: swp_4752; dihydrolipoyl dehydrogenase: swp_4749; pyruvate dehydrogenase E2 component (dihydrolipoyllysine-residue acetyltransferase): swp_4751.
  4-Coumarate <=> 4-Hydroxystyrene. 4-Coumarate <=> 4-Hydroxystyrene + CO2 (R02952, EC 4.1.1.102). Catalysed by flavin prenyltransferase: swp_4398.
  L-Tyrosine <=> 3-(4-Hydroxyphenyl)pyruvate. L-Tyrosine + 2-Oxoglutarate <=> 3-(4-Hydroxyphenyl)pyruvate + L-Glutamate (R00734, EC 2.6.1.1, 2.6.1.57, 2.6.1.9). Catalysed by aspartate aminotransferase: swp_2486; histidinol-phosphate aminotransferase: swp_3004; aromatic-amino-acid transaminase: swp_2586.
  Dimethylallyl diphosphate <=> tRNA containing 6-isopentenyladenosine. Dimethylallyl diphosphate + tRNA adenine <=> Diphosphate + tRNA containing 6-isopentenyladenosine (R01122, EC 2.5.1.75). Catalysed by tRNA dimethylallyltransferase: swp_0787.
  Dimethylallyl diphosphate <=> 1-Hydroxy-2-methyl-2-butenyl 4-diphosphate. Dimethylallyl diphosphate + 2 Oxidized ferredoxin + H2O <=> 1-Hydroxy-2-methyl-2-butenyl 4-diphosphate + 2 Reduced ferredoxin + 2 H+ (R08210, EC 1.17.7.4). Catalysed by 4-hydroxy-3-methylbut-2-en-1-yl diphosphate reductase: swp_3724.
  L-Valine <=> 3-Methyl-2-oxobutanoic acid. L-Valine + Pyruvate <=> 3-Methyl-2-oxobutanoic acid + L-Alanine (R01215, EC 2.6.1.66). Catalysed by valine--pyruvate aminotransferase: swp_3184; alanine-synthesizing transaminase: swp_2619.
  L-Valine <=> 3-Methyl-2-oxobutanoic acid. L-Valine + H2O + NAD+ <=> 3-Methyl-2-oxobutanoic acid + Ammonia + NADH + H+ (R01434, EC 1.4.1.9). Catalysed by leucine dehydrogenase: swp_1857.
  L-Isoleucine <=> (S)-3-Methyl-2-oxopentanoic acid. L-Isoleucine + NAD+ + H2O <=> (S)-3-Methyl-2-oxopentanoic acid + Ammonia + NADH + H+ (R02196, EC 1.4.1.9). Catalysed by leucine dehydrogenase: swp_1857.
  2-Oxoglutarate <=> Succinyl-CoA. 2-Oxoglutarate + CoA + NAD+ <=> Succinyl-CoA + CO2 + NADH + H+ (R08549, EC 1.2.1.105). Catalysed by 2-oxoglutarate dehydrogenase E1 component: swp_2949; dihydrolipoyl dehydrogenase: swp_4749; 2-oxoglutarate dehydrogenase E2 component (dihydrolipoamide succinyltransferase): swp_2948.
  L-Glutamate <=> 2-Oxoglutarate. 2 L-Glutamate + NADP+ <=> L-Glutamine + 2-Oxoglutarate + NADPH + H+ (R00114, EC 1.4.1.13). Catalysed by glutamate synthase (NADPH) large chain: swp_3803; glutamate synthase (NADPH) small chain: swp_3804.
  L-Glutamate <=> L-Glutamyl 5-phosphate. ATP + L-Glutamate <=> ADP + L-Glutamyl 5-phosphate (R00239, EC 2.7.2.11). Catalysed by glutamate 5-kinase: swp_1192.
  L-Glutamate <=> N-Acetyl-L-glutamate. Acetyl-CoA + L-Glutamate <=> CoA + N-Acetyl-L-glutamate (R00259, EC 2.3.1.1). Catalysed by amino-acid N-acetyltransferase: swp_2207.
  N-Acetyl-L-glutamate <=> N-Acetyl-L-glutamate 5-phosphate. ATP + N-Acetyl-L-glutamate <=> ADP + N-Acetyl-L-glutamate 5-phosphate (R02649, EC 2.7.2.8). Catalysed by acetylglutamate kinase: swp_2056.
  Uroporphyrinogen I <=> Coproporphyrinogen I. Uroporphyrinogen I <=> Coproporphyrinogen I + 4 CO2 (R04972, EC 4.1.1.37). Catalysed by uroporphyrinogen decarboxylase: swp_4737.
  Heme <=> Heme O. Heme + H2O + trans,trans-Farnesyl diphosphate <=> Heme O + Diphosphate (R07411, EC 2.5.1.141). Catalysed by heme o synthase: swp_1427, swp_4836.
  Heme O <=> Heme A. Heme O + H2O + 2 Acceptor <=> Heme A + 2 Reduced acceptor (R07412, EC 1.17.99.9). Catalysed by heme a synthase: swp_4835.
  Heme <=> Biliverdin-IX-delta. Heme + 3 Reduced acceptor + 3 Oxygen <=> Biliverdin-IX-delta + CO + Fe2+ + 3 Acceptor + 3 H2O (R11816, EC 1.14.99.58). Catalysed by heme oxygenase (biliverdin-IX-beta and delta-forming): swp_3974.
  3-Phospho-D-glycerate <=> 3-Phospho-D-glyceroyl phosphate. ATP + 3-Phospho-D-glycerate <=> ADP + 3-Phospho-D-glyceroyl phosphate (R01512, EC 2.7.2.3). Catalysed by phosphoglycerate kinase: swp_4242.
  3-Phospho-D-glycerate <=> 3-Phosphonooxypyruvate. 3-Phospho-D-glycerate + NAD+ <=> 3-Phosphonooxypyruvate + NADH + H+ (R01513, EC 1.1.1.95). Catalysed by D-3-phosphoglycerate dehydrogenase / 2-oxoglutarate reductase: swp_4448.
  L-Serine <=> Pyruvate. L-Serine <=> Pyruvate + Ammonia (R00220, EC 4.3.1.17, 4.3.1.19). Catalysed by L-serine dehydratase: swp_1748, swp_4262; threonine dehydratase: swp_0363.
  L-Serine <=> O-Phospho-L-serine. O-Phospho-L-serine + H2O <=> L-Serine + Orthophosphate (R00582, EC 3.1.3.3). Catalysed by phosphoserine phosphatase: swp_1234.
  O-Phospho-L-serine <=> 3-Phosphonooxypyruvate. O-Phospho-L-serine + 2-Oxoglutarate <=> 3-Phosphonooxypyruvate + L-Glutamate (R04173, EC 2.6.1.52). Catalysed by phosphoserine aminotransferase: swp_2485.
  L-Cystathionine <=> L-Homocysteine. L-Cystathionine + H2O <=> L-Homocysteine + Ammonia + Pyruvate (R01286, EC 4.4.1.13). Catalysed by cysteine-S-conjugate beta-lyase: swp_3096; cysteine-S-conjugate beta-lyase: swp_3649.
  L-Homocysteine <=> L-Methionine. 5-Methyltetrahydrofolate + L-Homocysteine <=> Tetrahydrofolate + L-Methionine (R00946, EC 2.1.1.13). Catalysed by 5-methyltetrahydrofolate--homocysteine methyltransferase: swp_0992.
  2-(2'-Methylthio)ethylmalic acid <=> 3-(2'-Methylthio)ethylmalic acid (R08620, EC 4.2.1.170). Catalysed by 3-isopropylmalate/(R)-2-methylmalate dehydratase large subunit: swp_2215.
  2-Oxo-5-methylthiopentanoic acid <=> Homomethionine. 2-Oxo-5-methylthiopentanoic acid + L-Amino acid <=> Homomethionine + 2-Oxo acid (R08622, EC 2.6.1.-). Catalysed by branched-chain amino acid aminotransferase: swp_0335, swp_0361.
  L-Homocysteine <=> L-Methionine. 5-Methyltetrahydropteroyltri-L-glutamate + L-Homocysteine <=> Tetrahydropteroyltri-L-glutamate + L-Methionine (R04405, EC 2.1.1.14). Catalysed by 5-methyltetrahydropteroyltriglutamate--homocysteine methyltransferase: swp_0174.
  D-Glycerate <=> 2-Phospho-D-glycerate. D-Glycerate + ATP <=> 2-Phospho-D-glycerate + ADP (R08572, EC 2.7.1.165). Catalysed by glycerate 2-kinase: swp_3292.
  2-Phospho-D-glycerate <=> Phosphoenolpyruvate. 2-Phospho-D-glycerate <=> Phosphoenolpyruvate + H2O (R00658, EC 4.2.1.11). Catalysed by enolase 1/2/3: swp_1356.
  2-Phospho-D-glycerate <=> 3-Phospho-D-glycerate (R01518, EC 5.4.2.12). Catalysed by 2,3-bisphosphoglycerate-independent phosphoglycerate mutase: swp_0077.
  Ammonia <=> L-Glutamine. L-Glutamine + H2O <=> L-Glutamate + Ammonia (R00256, EC 3.5.1.2, 6.3.5.5). Catalysed by glutaminase: swp_3683; carbamoyl-phosphate synthase large subunit: swp_1202; carbamoyl-phosphate synthase small subunit: swp_1201.
  L-Proline <=> (S)-1-Pyrroline-5-carboxylate. L-Proline + NAD+ <=> (S)-1-Pyrroline-5-carboxylate + NADH + H+ (R01248, EC 1.5.1.2). Catalysed by pyrroline-5-carboxylate reductase: swp_3674.
  L-Proline <=> (S)-1-Pyrroline-5-carboxylate. L-Proline + NADP+ <=> (S)-1-Pyrroline-5-carboxylate + NADPH + H+ (R01251, EC 1.5.1.2). Catalysed by pyrroline-5-carboxylate reductase: swp_3674.
  L-Proline <=> (S)-1-Pyrroline-5-carboxylate. L-Proline + Quinone <=> (S)-1-Pyrroline-5-carboxylate + Hydroquinone (R01253, EC 1.5.5.2). Catalysed by RHH-type transcriptional regulator, proline utilization regulon repressor / proline dehydrogenase / delta 1-pyrroline-5-carboxylate dehydrogenase: swp_0809.
  ATP + Glycerol <=> ADP + sn-Glycerol 3-phosphate (R00847, EC 2.7.1.30). Catalysed by glycerol kinase: swp_2219.
  Links Triacylglycerol and 1,2-Diacyl-sn-glycerol. Triacylglycerol + H2O <=> 1,2-Diacyl-sn-glycerol + Fatty acid (R02250, EC 3.1.1.3). Catalysed by triacylglycerol lipase: swp_0654.
  CDP-diacylglycerol <=> Phosphatidylserine. CDP-diacylglycerol + L-Serine <=> CMP + Phosphatidylserine (R01800, EC 2.7.8.8). Catalysed by CDP-diacylglycerol---serine O-phosphatidyltransferase: swp_2507.
